Generated by homology with MetaCyc database (JunGeng/Microbiota-D3): 8-amino-7-oxononanoate biosynthesis I
Organism: Mitsuokella multacida DSM 20544
4 reactions and 2 genes.

- 3-Ketoglutaryl-ACP-methyl-ester + NADPH + H+ => 3-Hydroxyglutaryl-ACP-methyl-ester + NADP+ in the system. 3-oxo-glutaryl-[acp] methyl ester reductase (EC 1.1.1.100), encoded by fabG [WP_005842645.1].
- 3-Hydroxyglutaryl-ACP-methyl-ester => Enoylglutaryl-ACP-methyl-esters + H2O in the system. 3-hydroxyglutaryl-[acp] methyl ester dehydratase (EC 4.2.1.59), encoded by fabZ [WP_005840981.1].
- 3-Ketopimeloyl-ACP-methyl-esters + NADPH + H+ => 3-hydroxypimeloyl-ACP-methyl-esters + NADP+ in the system. 3-oxo-pimeloyl-[acp] methyl ester reductase (EC 1.1.1.100), encoded by fabG [WP_005842645.1].
- 3-hydroxypimeloyl-ACP-methyl-esters => Enoylpimeloyl-ACP-methyl-esters + H2O in the system. 3-hydroxypimeloyl-[acp] methyl ester dehydratase (EC 4.2.1.59), encoded by fabZ [WP_005840981.1].